Synechocystis sp. PCC 6803_GCF_001318385.1.seed (wupeng1998/PEAR), a genome-scale metabolic model of Synechocystis sp. PCC 6803: subsystems with one or two reactions
The model file names no subsystems; reactions are grouped by the subsystem or pathway that their identifiers have in BiGG, VMH, KEGG or MetaCyc, so a group may be only a fragment of its pathway.

1. UTP:alpha-D-glucose-1-phosphate uridylyltransferase, EC 2.7.7.9
   UTP + Glucose-1-phosphate → PPi + UDP-glucose  (cytosol)
2. UDP-glucose:NAD+ 6-oxidoreductase, EC 1.1.1.22
   H2O + 2 NAD + UDP-glucose ⇌ 2 NADH + 3 H+ + UDPglucuronate  (cytosol)
   Genes: WP_010871479.1
Subsystem: Pentose and glucuronate interconversions

1. sn-glycerol 3-phosphate:ubiquinone-8 oxidoreductase, EC 1.1.5.3, 1.1.99.5
   Glycerol-3-phosphate + Ubiquinone-8 → Glycerone-phosphate + Ubiquinol-8  (cytosol)
   Genes: WP_010872971.1
2. anaerobic glycerol-3-phosphate dehydrogenase, EC 1.1.5.3, 1.1.99.5
   Glycerol-3-phosphate + 2-Demethylmenaquinone 8 → Glycerone-phosphate + 2-Demethylmenaquinol 8  (cytosol)
   Genes: WP_010872971.1
Subsystem: glycerol-3-phosphate to cytochrome bo oxidase electron transfer

1. diphosphate phosphohydrolase, EC 3.6.1.1
   H2O + PPi → 2 Phosphate + H+  (cytosol)
   Genes: WP_014407118.1
Subsystem: (aminomethyl)phosphonate degradation

1. ATP:acetate phosphotransferase, EC 2.7.2.1, 2.7.2.15
   ATP + Acetate ⇌ ADP + Acetylphosphate  (cytosol)
   Genes: WP_010871817.1
2. acetyl-CoA:phosphate acetyltransferase, EC 2.3.1.8
   Phosphate + Acetyl-CoA ⇌ CoA + Acetylphosphate  (cytosol)
   Genes: WP_010872337.1
Subsystem: Taurine and hypotaurine metabolism

1. 1D-myo-Inositol 1-phosphate phosphohydrolase, EC 3.1.3.25
   H2O + Inositol 1-phosphate → Phosphate + L-Inositol  (cytosol)
   Genes: WP_010872869.1
2. 1D-myo-Inositol 4-phosphate phosphohydrolase, EC 3.1.3.25
   H2O + Inositol 4-phosphate → Phosphate + L-Inositol  (cytosol)
   Genes: WP_010872869.1
Subsystem: Inositol phosphate metabolism

1. Acetyl-CoA:acetyl-CoA C-acetyltransferase, EC 2.3.1.9
   2 Acetyl-CoA ⇌ CoA + Acetoacetyl-CoA  (cytosol)
   Genes: WP_041425968.1 or WP_041425968.1
Subsystem: Fatty Acid Degradation

1. (5-Glutamyl)-peptide:amino-acid 5-glutamyltransferase, EC 2.3.2.2
   L-Glutamate + L-3-Cyanoalanine ⇌ H2O + gamma-Glutamyl-beta-cyanoalanine  (cytosol)
   Genes: WP_010872892.1
Subsystem: Cyanoamino acid metabolism

1. L-Aspartate-4-semialdehyde hydro-lyase (adding pyruvate and cyclizing), EC 4.2.1.52
   Pyruvate + L-Aspartate4-semialdehyde → 2 H2O + H+ + Dihydrodipicolinate  (cytosol)
   Genes: WP_010874093.1
Subsystem: L-lysine biosynthesis I

1. Acylamide aminohydrolase, EC 3.5.1.4
   H2O + Benzamide → NH3 + Benzoate  (cytosol)
   Genes: WP_010873597.1
2. 4-Nitrophenyl phosphate phosphohydrolase, EC 3.1.3.1, 3.1.3.2, 3.1.3.41
   H2O + 4-Nitrophenyl phosphate → Phosphate + PNP  (cytosol)
   Genes: WP_010871667.1 or WP_010871585.1
Subsystem: Aminobenzoate degradation

1. D-glucose transport in via proton symport
   D-Glucose [extracellular] + H+ [extracellular] ⇌ D-Glucose [cytosol] + H+ [cytosol]
   Genes: WP_010873345.1
Subsystem: 1,3-propanediol biosynthesis (engineered)

1. ATP:D-tagatose-6-phosphate 1-phosphotransferase, EC 2.7.1.11, 2.7.1.144, 2.7.1.56
   ATP + D-Tagatose 6-phosphate → ADP + H+ + D-Tagatose 1,6-biphosphate  (cytosol)
   Genes: WP_010871475.1 or WP_010873994.1
2. UDPglucose 4-epimerase, EC 5.1.3.2
   UDP-glucose ⇌ UDP-galactose  (cytosol)
   Genes: WP_020861875.1 or WP_010871541.1 or WP_010872578.1 or WP_010871549.1
Subsystem: Galactose metabolism

1. ATP:lipoate adenylyltransferase, EC 2.7.7.63
   ATP + Lipoate → PPi + Lipoyl-AMP  (cytosol)
   Genes: WP_020861783.1
2. ATP:lipoate adenylyltransferase, EC 2.7.7.63
   ATP + (R)-Lipoic acid → PPi + Lipoyl-AMP  (cytosol)
   Genes: WP_020861783.1
Subsystem: Lipoic acid metabolism

1. Superoxide:superoxide oxidoreductase, EC 1.15.1.1
   O2 + H2O2 → 2 H+ + 2 O2-  (cytosol)
   Genes: WP_010872652.1
Subsystem: superoxide radicals degradation

1. L-Proline:tRNA(Pro) ligase (AMP-forming), EC 6.1.1.15
   ATP + L-Proline + tRNA(Pro) → PPi + AMP + 2 H+ + L-Prolyl-tRNA(Pro)  (cytosol)
   Genes: WP_010872633.1
Subsystem: Aminoacyl-tRNA biosynthesis

1. Farnesyl diphosphate:Isopentenyl diphosphate farnesyl cistransferase, EC 2.5.1.-
   Isopentenyldiphosphate + Farnesyldiphosphate → PPi + H+ + trans,trans,cis-Geranylgeranyl diphosphate  (cytosol)
   Genes: WP_010874053.1
Subsystem: rubber biosynthesis

1. S-(hydroxymethyl)glutathione:NADP+ oxidoreductase, EC 1.1.1.284
   NADP + S-(Hydroxymethyl)glutathione ⇌ NADPH + H+ + S-Formylglutathione  (cytosol)
   Genes: WP_010871793.1
Subsystem: formaldehyde oxidation II (glutathione-dependent)

1. rxn11040, EC 1.1.1.343, 1.1.1.44
   NAD + 6-Phospho-D-gluconate → NADH + CO2 + D-Ribulose5-phosphate  (cytosol)
   Genes: WP_014407132.1
Subsystem: heterolactic fermentation

1. F(1)-ATPase, EC 3.6.3.14, 7.1.2.2
   ADP [cytosol] + Phosphate [cytosol] + 4 H+ [extracellular] ⇌ H2O [cytosol] + ATP [cytosol] + 3 H+ [cytosol]
   Genes: WP_010871370.1 or (WP_010871366.1 and WP_010872712.1 and WP_199303437.1 and WP_010871364.1 and WP_010872713.1 and WP_010871365.1) or WP_010871367.1 or WP_010871368.1 or WP_010871369.1
Subsystem: ATP biosynthesis

1. 4-fumarylacetoacetate fumarylhydrolase, EC 3.7.1.2
   H+ + Fumarate + Acetoacetate ⇌ H2O + Fumarylacetoacetate  (cytosol)
   Genes: WP_010872312.1
Subsystem: Tyrosine metabolism

1. S-adenosyl-L-methionine:uroporphyrinogen-III C-methyltransferase, EC 2.1.1.107
   S-Adenosyl-L-methionine + UroporphyrinogenIII ⇌ S-Adenosyl-homocysteine + H+ + Precorrin 1  (cytosol)
   Genes: WP_010873292.1 or WP_010873621.1
2. S-adenosyl-L-methionine:precorrin-1 C-methyltransferase, EC 2.1.1.107
   S-Adenosyl-L-methionine + Precorrin 1 ⇌ S-Adenosyl-homocysteine + Precorrin 2  (cytosol)
   Genes: WP_010873292.1 or WP_010873621.1
Subsystem: adenosylcobalamin biosynthesis II (aerobic)

1. alanine racemase, EC 5.1.1.1
   L-Alanine ⇌ D-Alanine  (cytosol)
   Genes: WP_010873738.1
2. D-AlanineD-Alanine ligase (ADP-forming), EC 6.3.2.4
   ATP + 2 D-Alanine → ADP + Phosphate + H+ + Ala-Ala  (cytosol)
   Genes: WP_010872307.1
Subsystem: D-Alanine metabolism

1. Acetoacetate:CoA ligase (AMP-forming), EC 6.2.1.16
   ATP + CoA + Acetoacetate → PPi + AMP + H+ + Acetoacetyl-CoA  (cytosol)
   Genes: WP_014407070.1
Subsystem: Butanoate metabolism

1. D-lactate dehydrogenase, EC 1.1.-.-, 1.1.2.4, 1.1.5.-
   D-Lactate + Ubiquinone-8 → Pyruvate + Ubiquinol-8  (cytosol)
   Genes: WP_010874176.1
Subsystem: superpathway of methylglyoxal degradation

1. dihydronicotinamide adenine dinucleotide-coenzyme Q reductase, EC 1.6.5.2, 1.6.5.3, 1.6.5.9
   NADH + H+ + Ubiquinone-8 → NAD + Ubiquinol-8  (cytosol)
   Genes: WP_014407163.1 or WP_010872417.1
2. fumarate reductase complex (i.e. FRD, involved in anaerobic respiration, repressed in aerobic respiration), EC 1.3.5.1, 1.3.99.1
   Succinate + Ubiquinone-8 ⇌ Fumarate + Ubiquinol-8  (cytosol)
   Genes: WP_010873647.1 or WP_010873761.1 or WP_010872401.1 or WP_010872149.1
Subsystem: aerobic respiration I (cytochrome c)

1. adenosine 3',5'-bisphosphate,sulfite:oxidized-thioredoxin oxidoreductase (3'-phosphoadenosine-5'-phosphosulfate -forming), EC 1.8.4.8
   3-phosphoadenylylsulfate + trdrd → Adenosine 3-5-bisphosphate + H+ + Sulfite + trdox  (cytosol)
   Genes: WP_010873464.1 or WP_010873851.1 or WP_010871920.1 or WP_010871439.1
2. hydrogen-sulfide:flavocytochrome c oxidoreductase, EC 1.8.2.3
   2 Cytochrome c3+ + H2S → H+ + S + 2 Cytochrome c2+  (cytosol)
Subsystem: Sulfur metabolism

1. UDP-N-acetyl-D-glucosamine:undecaprenyl-phosphate N-acetyl-D-glucosamine phosphotransferase, EC 2.7.8.33
   UDP-N-acetylglucosamine + Undecaprenylphosphate ⇌ UMP + Undecaprenyl diphospho N-acetyl-glucosamine  (cytosol)
   Genes: WP_010871595.1
Subsystem: enterobacterial common antigen biosynthesis

1. Hg:NADP+ oxidoreductase, EC 1.16.1.1
   NADP + Hg ⇌ NADPH + H+ + Hg2+  (cytosol)
   Genes: WP_010871709.1
Subsystem: phenylmercury acetate degradation

1. 7,9,7',9'-tetracis-lycopene cis-trans-isomerase, EC 5.2.1.-, 5.2.1.13
   7,9,7',9'-Tetra-cis-lycopene ⇌ Lycopene  (cytosol)
   Genes: WP_010874022.1
Subsystem: Carotenoid biosynthesis

1. acyl-coenzyme A ligase, EC 6.2.1.3
   ATP + CoA + ocdca → PPi + AMP + H+ + strcoa  (cytosol)
   Genes: WP_014407070.1
2. acyl-coenzyme A ligase, EC 6.2.1.3
   ATP + CoA + Myristic acid → PPi + AMP + H+ + Myristoyl-CoA  (cytosol)
   Genes: WP_014407070.1
Subsystem: long-chain fatty acid activation

1. AMID5, EC 3.5.1.4
   H2O + Acrylamide → NH3 + Acrylate  (cytosol)
   Genes: WP_010873597.1
Subsystem: Styrene degradation

1. (S)-dihydroorotate:quinone oxidoreductase, EC 1.3.3.1, 1.3.5.2
   S-Dihydroorotate + Ubiquinone-8 → Orotate + Ubiquinol-8  (cytosol)
   Genes: WP_010874109.1
Subsystem: superpathway of histidine, purine, and pyrimidine biosynthesis

1. acyl-[acyl-carrier-protein] synthetase  (n-C10:0), EC 6.2.1.20
   ATP + Decanoate + ACP → PPi + AMP + H+ + Decanoyl-ACP  (cytosol)
   Genes: WP_010871942.1
Subsystem: 9-decynoate biosynthesis

1. Indole-3-acetamide amidohydrolase, EC 3.5.1.4
   H2O + Indole-3-acetamide → NH3 + Indoleacetate  (cytosol)
   Genes: WP_010873597.1
2. rxn02989
   2-Amino-3-carboxymuconate semialdehyde → H2O + Quinolinate  (cytosol)
Subsystem: Tryptophan metabolism

1. ATP:Sedoheptulose 7-phosphate 1-phosphotransferase, EC 2.7.1.11
   ATP + Sedoheptulose7-phosphate → ADP + H+ + Sedoheptulose 1,7-bisphosphate  (cytosol)
   Genes: WP_010871475.1 or WP_010873994.1
Subsystem: sedoheptulose bisphosphate bypass

1. glycinamide ribonucleotide transformylase, EC 2.1.2.-
   ATP + Formate + GAR → ADP + Phosphate + H+ + N-Formyl-GAR  (cytosol)
   Genes: WP_010872432.1
Subsystem: superpathway of purine nucleotides de novo biosynthesis II

1. D-glucose-6-phosphate:NADP+ 1-oxidoreductase, EC 1.1.1.363, 1.1.1.49
   NADP + D-glucose-6-phosphate ⇌ NADPH + H+ + 6-phospho-D-glucono-1-5-lactone  (cytosol)
   Genes: WP_010872081.1
Subsystem: pentose phosphate pathway (oxidative branch) I

1. thiamin phosphate synthase, EC 2.5.1.3
   2 H+ + 4-Amino-2-methyl-5-diphosphomethylpyrimidine + (2R,5Z)-4-methyl-5-[2-(phosphonatooxy)ethylidene]-2,5-dihydro-1,3-thiazole-2-carboxylate → CO2 + PPi + Thiamine phosphate  (cytosol)
   Genes: WP_010871611.1
Subsystem: thiamine diphosphate biosynthesis I (E. coli)

1. thiazole synthase, EC 2.8.1.10
   2 H2O + H+ + (2R,5Z)-4-methyl-5-[2-(phosphonatooxy)ethylidene]-2,5-dihydro-1,3-thiazole-2-carboxylate + C-terminal Gly-Gly residue → 1-deoxy-D-xylulose5-phosphate + Iminoglycine + C-terminal Gly-NH-CH(2)-C(O)SH residue  (cytosol)
   Genes: WP_269464884.1
Subsystem: thiazole biosynthesis II (aerobic bacteria)

1. rxn41683_c0
   H+ + Molybdopterin + Mo-molybdopterin ⇌ H2O + bis(molybdenum cofactor)  (cytosol)
   Genes: WP_010873679.1
2. rxn44539_c0, EC 2.7.7.77
   2 GTP + bis(molybdenum cofactor) ⇌ 2 PPi + bis(guanylyl molybdopterin) cofactor  (cytosol)
   Genes: WP_010873679.1
Subsystem: bis(guanylyl molybdenum cofactor) biosynthesis

1. rxn46694_c0, EC 2.5.1.129
   FMNH2 + DMAP ⇌ Phosphate + 3,3,4,5-tetramethyl-7-[(2S,3S,4R)-2,3,4-trihydroxy-5-(phosphonatooxy)pentyl]-2,3-dihydro-1H,7H-naphtho[1,8-fg]pteridine-9,11(8H,10H)-dione  (cytosol)
   Genes: WP_010871388.1
Subsystem: prenylated FMNH2 biosynthesis

1. MobA, EC 2.7.7.77
   GTP + Mo-molybdopterin ⇌ PPi + MGD  (cytosol)
   Genes: WP_010873679.1
Subsystem: guanylyl molybdenum cofactor biosynthesis

1. pyruvate:NAD+ 2-oxidoreductase (CoA-acetylating), EC 1.2.1.-, 1.2.1.M10, 1.2.4.1
   NAD + CoA + Pyruvate → NADH + CO2 + Acetyl-CoA  (cytosol)
   Genes: WP_020861380.1 or WP_010873216.1 or WP_010872075.1 or WP_010873236.1 or WP_020861380.1
Subsystem: pyruvate fermentation to acetate and lactate I

1. rxn45223_c0
   2 ADP + 2 Phosphate + Divinyl chlorophyllide a + 2 Oxidized-ferredoxins ⇌ 2 H2O + 2 ATP + Divinylprotochlorophyllide + 2 Reduced-ferredoxins  (cytosol)
   Genes: WP_010873342.1 or WP_010874227.1 or WP_041426077.1
Subsystem: superpathway of bacteriochlorophyll a biosynthesis

1. zeta-carotene desaturase
   Ubiquinone-8 + (9Z,7'Z,9'Z)-7,8-dihydro-psi,psi-carotene ⇌ 7,9,7',9'-Tetra-cis-lycopene + Ubiquinol-8  (cytosol)
   Genes: WP_010872476.1 or WP_010873021.1
Subsystem: superpathway of carotenoid biosynthesis in plants

1. octanoyl:GcvH transferase, EC 2.3.1.181
   Octanoyl-ACP + Gcv-H ⇌ H+ + ACP + N(6)-octanoyl-L-lysine residue  (cytosol)
   Genes: WP_010873245.1
Subsystem: lipoate biosynthesis and incorporation III (Bacillus)

1. maltodextrin phosphorylase, EC 2.4.1.1
   Phosphate + Maltotetraose → Glucose-1-phosphate + Amylotriose  (cytosol)
   Genes: WP_010872181.1 or WP_020861619.1
Subsystem: glycogen degradation I

1. 6-Amino-2-oxohexanoate cyclation
   2-Oxo-6-aminocaproate → H2O + H+ + delta1-Piperideine-2-carboxylate  (cytosol)
Subsystem: Lysine degradation

1. RXN-8243
   H2O2 + 2-Oxo-6-aminocaproate → H2O + CO2 + 5-Aminopentanoate  (cytosol)
Subsystem: L-lysine degradation VII

1. D-arabinose-5-phosphate aldose-ketose-isomerase, EC 5.3.1.13
   D-Ribulose5-phosphate → D-Arabinose5-phosphate  (cytosol)
Subsystem: superpathway of (Kdo)2-lipid A biosynthesis

1. heptosyltransferase I (LPS core synthesis), EC 2.4.-.-
   kdo2-lipid a + ADP-L-glycero-D-manno-heptose + 3 H+ → heptosyl-kdo2-lipidA + ADP  (cytosol)
2. heptosyltransferase II (LPS core synthesis), EC 2.-.-.-
   ADP-L-glycero-D-manno-heptose + heptosyl-kdo2-lipidA → ADP + heptosyl-heptosyl-kdo2-lipidA  (cytosol)
Subsystem: Lipid A-core biosynthesis (E. coli K-12)

1. 4-hydroxybenzaldehyde:NAD+ oxidoreductase, EC 1.2.1.28, 1.2.1.64
   p-Hydroxybenzaldehyde + H2O + NAD → NADH + 2 H+ + 4-Hydroxybenzoate  (cytosol)
Subsystem: Toluene degradation

1. acyl-CoA:sn-glycerol-3-phosphate 1-O-acyltransferase, EC 2.3.1.15
   Glycerol-3-phosphate + strcoa → CoA + 1-octadecanoyl-sn-glycerol 3-phosphate  (cytosol)
Subsystem: superpathway of phospholipid biosynthesis I (bacteria)

1. L-Lysine:NAD+ 6-oxidoreductase (deaminating), EC 1.4.1.18
   Allysine + NADH + NH3 + H+ → H2O + NAD + L-Lysine  (cytosol)
Subsystem: Tropane, piperidine and pyridine alkaloid biosynthesis

1. pyridoxal 5'-phosphate synthase (glutamine hydrolyzing), EC 4.3.3.6
   L-Glutamine + ribose-5-phosphate + Glyceraldehyde3-phosphate → 3 H2O + Phosphate + Pyridoxal phosphate + L-Glutamate + H+  (cytosol)
Subsystem: pyridoxal 5'-phosphate biosynthesis II

1. rxn48543_c0
   Cobalt-factor III + A(H2) → Cobalt-precorrin 3 + an oxidized electron carrier  (cytosol)
Subsystem: adenosylcobalamin biosynthesis I (anaerobic)

1. L-lysine:8-amino-7-oxononanoate aminotransferase, EC 2.6.1.105
   L-Lysine + 8-Amino-7-oxononanoate → 7-8-Diaminononanoate + Allysine  (cytosol)
Subsystem: biotin biosynthesis II

1. acetoacetyl-[acyl-carrier protein] reductase, EC 1.1.1.100
   NADPH + H+ + Acetoacetyl-ACP → Beta-3-hydroxybutyryl-ACPs + NADP  (cytosol)
2. crotonyl-[acp] reductase, EC 1.3.1.9
   NADH + H+ + Crotonyl-ACPs → NAD + Butyryl-ACP  (cytosol)
Subsystem: superpathway of fatty acid biosynthesis II (plant)

1. beta-hydroxybutyryl acyl carrier protein dehydrase, EC 4.2.1.58
   Beta-3-hydroxybutyryl-ACPs → Crotonyl-ACPs + H2O  (cytosol)
Subsystem: fatty acid elongation -- saturated

1. rxn41185_c0, EC 1.2.99.-
   Glycolaldehyde + an oxidized electron carrier → H+ + Glycolate + A(H2)  (cytosol)
Subsystem: superpathway of pentose and pentitol degradation

1. S-sulfanylglutathione:oxygen oxidoreductase
   S-Sulfanylglutathione + O2 → (2S)-2-azaniumyl-5-{[(2R)-1-[(carboxylatomethyl)amino]-1-oxo-3-(sulfinatosulfanyl)propan-2-yl]amino}-5-oxopentanoate + H+  (cytosol)
2. rxn41401_c0
   H2O + (2S)-2-azaniumyl-5-{[(2R)-1-[(carboxylatomethyl)amino]-1-oxo-3-(sulfinatosulfanyl)propan-2-yl]amino}-5-oxopentanoate → GSH + Sulfite  (cytosol)
Subsystem: sulfide oxidation III (persulfide dioxygenase)

1. R08677, EC 1.13.11.18
   GSH + S → S-Sulfanylglutathione  (cytosol)
Subsystem: sulfur oxidation II (Fe+3-dependent)